Pyrimidine metabolism in Timonella senegalensis JC301
Subsystem of EMBL GEMs Timonella senegalensis JC301, a genome-scale metabolic model of Timonella senegalensis JC301. It holds 4 reactions and 2 genes.
The model file names no subsystems; reactions are grouped by the subsystem or pathway that their identifiers have in BiGG, VMH, KEGG or MetaCyc, so a group may be only a fragment of its pathway.

reaction | equation | compartment | EC | gene rule | PMID
DCTP deaminase | CTP + H+ + H2O → Ammonium + UTP | cytosol | 3.5.4.13 | WP_019147509.1 | -
Pyrimidine-nucleoside phosphorylase (cytosine) | Cytosine + Alpha-D-Ribose 1-phosphate → Cytidine + Phosphate | cytosol | 2.4.2.2 | - | -
ITP:cytidine 5'-phosphotransferase | Cytidine + ITP → CMP + H+ + IDP | cytosol | 2.7.1.48 | WP_019146730.1 | -
Uridine kinase (ITP:Uridine) | ITP + Uridine → H+ + IDP + UMP | cytosol | 2.7.1.48 | WP_019146730.1 | -